Mergem of iABA974 (mergem v1.1.0) (AzizBenA/iABA974_SoF1_GEM): Phenylalanine metabolism
Organism: an organism or community that the file does not name
4 reactions and 2 genes.
The model file names no subsystems; reactions are grouped by the subsystem or pathway that their identifiers have in BiGG, VMH, KEGG or MetaCyc, so a group may be only a fragment of its pathway.

1. Phenethylamine oxidase, EC 1.4.3.21, 1.4.3.22, 1.4.3.4, 1.4.3.6
   H2O + O2 + Phenethylamine -> Hydrogen peroxide + Ammonium + Phenylacetaldehyde  (cytosol)
   Rhea 25265, 25266; KEGG R02613; MetaNetX MNXR102461

2. L-phenylalanine oxidoreductase (decarboxylating), EC 1.11.1.21, 1.11.1.7, 1.13.12.9, 1.13.12.3
   O2 + L-Phenylalanine -> CO2 + H2O + 2 Phenylacetamide  (cytosol)
   MetaNetX MNXR147040

3. D Amino acid dehydrogenase  phe D
   FAD + H2O + D-phenylalanine -> FADH2 + Ammonium + Phenylpyruvate  (cytosol)
   Genes: AAFOLC_10305
   MetaNetX MNXR160668

4. Phenylpyruvate:oxygen oxidoreductase (hydroxylating,decarboxylating), EC 1.13.11.27
   O2 + Phenylpyruvate -> 2-Hydroxyphenylacetate + CO2  (cytosol)
   Genes: AAFOLC_01800
   Rhea 31107, 31108; KEGG R01372; MetaNetX MNXR126511, MNXR103121

Genes: AAFOLC_10305, AAFOLC_01800